De Novo Triacylglycerol Biosynthesis TG(a-25:0/13:0/a-15:0) (SMP0038807, PW039711)

Organism: Homo sapiens
Category: Metabolic

Summary
A triglyceride (TG, triacylglycerol, TAG, or triacylglyceride) is an ester derived from glycerol and three fatty acids. Triglycerides are the main constituents of body fat in humans and other animals, as well as vegetable fat. They are also present in the blood to enable the bidirectional transference of adipose fat and blood glucose from the liver, and are a major component of human skin oils. (Wikipedia) De novo biosynthesis of triglycerides is also known as the phosphatidic acid pathway, and it is mainly associated with the liver and adipose tissue. All membrane-localized enzymes are coloured dark green in the image. First, dihydroxyacetone phosphate (or glycerone phosphate) from glycolysis is used by the cytosolic enzyme glycerol-3-phosphate dehydrogenase [NAD(+)] to synthesize sn-glycerol 3-phosphate. Second, the mitochondrial outer membrane enzyme glycerol-3-phosphate acyltransferase esterifies an acyl-group to the sn-1 position of sn-glycerol 3-phosphate to form 1-acyl-sn-glycerol 3-phosphate (lysophosphatidic acid or LPA). The next three steps are localized to the endoplasmic reticulum membrane. The enzyme 1-acyl-sn-glycerol-3-phosphate acyltransferase converts LPA into phosphatidic acid (1,2-diacyl-sn-glycerol 3-phosphate) by esterifying an acyl-group to the sn-2 position of the glycerol backbone. Next, magnesium-dependent phosphatidate phosphatase catalyzes the conversion of phosphatidic acid into diacylglycerol. Last, the enzyme diacylglycerol O-acyltransferase synthesizes triacylglycerol from diacylglycerol and a fatty acyl-CoA.

Proteins
Glycerol-3-phosphate acyltransferase 1, mitochondrial (GPAM, Q9HCL2); Glycerol-3-phosphate dehydrogenase [NAD(+)], cytoplasmic (GPD1, P21695); 1-acyl-sn-glycerol-3-phosphate acyltransferase alpha (AGPAT1, Q99943); Diacylglycerol O-acyltransferase 1 (DGAT1, O75907); Phosphatidate phosphatase LPIN1 (LPIN1, Q14693)

Metabolites
Anteisopentacosanoyl-CoA; Anteisopentadecanoyl-CoA; Coenzyme A; DG(a-25:0/13:0/0:0); Dihydroxyacetone phosphate; Glycerol 3-phosphate; Hydrogen Ion; LPA(a-25:0/0:0); NAD; NADH; PA(a-25:0/13:0); Phosphate; TG(a-25:0/13:0/a-15:0); Tridecanoyl-CoA; Water

Steps
1. NADH + Dihydroxyacetone phosphate + Hydrogen Ion => NAD + Glycerol 3-phosphate; enzyme: Glycerol-3-phosphate dehydrogenase [NAD(+)], cytoplasmic (GPD1)
2. Anteisopentacosanoyl-CoA + Glycerol 3-phosphate => Coenzyme A + LPA(a-25:0/0:0); enzyme: Glycerol-3-phosphate acyltransferase 1, mitochondrial (GPAM)
3. LPA(a-25:0/0:0) + Tridecanoyl-CoA => Coenzyme A + PA(a-25:0/13:0); enzyme: 1-acyl-sn-glycerol-3-phosphate acyltransferase alpha (AGPAT1)
4. PA(a-25:0/13:0) + Water => DG(a-25:0/13:0/0:0) + Phosphate; enzyme: Phosphatidate phosphatase LPIN1 (LPIN1)
5. Anteisopentadecanoyl-CoA + DG(a-25:0/13:0/0:0) => Coenzyme A + TG(a-25:0/13:0/a-15:0); enzyme: Diacylglycerol O-acyltransferase 1 (DGAT1)

Linked pathways
Glycolysis via Dihydroxyacetone phosphate

References
PMID 18238778, PMID 21873652, PMID 16214399, PMID 8944226, PMID 24549054, PMID 7772607, PMID 14702039, PMID 17974005